Beta oxidation of phytanic acid (peroxisomal) in Homo sapiens
Subsystem of blankName (saracardoso/Metabolic_Models), a genome-scale metabolic model of Homo sapiens. It holds 21 reactions and 24 genes.

1. MAR03480, EC 6.2.1.24
   AMP + phytanoyl-CoA + PPi ⇌ ATP + CoA + phytanic acid  (cytosol)
   Genes: SLC27A2
   Evidence: PMID 11356164, 11356164

2. MAR03482, EC 6.2.1.24
   AMP + phytanoyl-CoA + PPi ⇌ ATP + CoA + phytanic acid  (peroxisome)
   Genes: SLC27A2
   Evidence: PMID 11356164, 11356164, 10198260

3. MAR03484, EC 1.14.11.18
   AKG + O2 + phytanoyl-CoA → 2-hydroxyphytanoyl-CoA + CO2 + succinate  (peroxisome)
   Genes: PHYH
   Evidence: PMID 8954107, 8954107, 16186124, 11555634

4. MAR03486, EC 4.1.-.-
   2-hydroxyphytanoyl-CoA → 2(S)-pristanal + formyl-CoA  (peroxisome)
   Genes: HACL1 or KRTAP11-1
   Evidence: PMID 10468558, 10468558, 9166898 Closed in the default model.

5. MAR03488, EC 1.14.11.18
   2(S)-pristanal + H2O + NAD+ → (2R,6S,10S)-pristanate + 2 H+ + NADH  (peroxisome)
   Genes: PHYH
   Evidence: PMID 9662422, 9662422, 11356164, 11356164

6. MAR03489, EC 6.2.1.3
   (2R,6S,10S)-pristanate + ATP + CoA ⇌ (2S)-pristanoyl-CoA + AMP + PPi  (peroxisome)
   Genes: ACSL4 or ACSBG1 or ACOT2 or ACSL3 or ACSBG2 or SLC27A2 or ACSL1 or ACSL6 or ACOT4 or ACSL5 or MEIKIN
   Evidence: PMID 11356164, 11356164

7. MAR03498, EC 1.3.3.6
   (2S)-pristanoyl-CoA + O2 → H2O2 + trans-2,3-dehydropristanoyl-CoA  (peroxisome)
   Genes: ACOX3 or ACOX1
   Evidence: PMID 11356164, 9271077, 11356164, 8387517, 8943006, 15599942

8. MAR03501, EC 4.2.1.17
   H2O + trans-2,3-dehydropristanoyl-CoA → 3-hydroxypristanoyl-CoA  (peroxisome)
   Genes: HADHA and EHHADH and ECI1 and ECI2
   Evidence: PMID 11060359, 16385454, 8902629, 9089413

9. MAR03503, EC 1.1.1.35, 1.1.1.211
   3-hydroxypristanoyl-CoA + NAD+ → 3-ketopristanoyl-CoA + H+ + NADH  (peroxisome)
   Genes: ACAA1 and EHHADH and HSD17B4
   Evidence: PMID 11060359, 16385454, 8902629, 9089413

10. MAR03505, EC 2.3.1.154
   3-ketopristanoyl-CoA + CoA → 4,8,12-trimethyltridecanoyl-CoA + propanoyl-CoA  (peroxisome)
   Genes: ACAA1 and MYO5B
   Evidence: PMID 10706581, 16685654

11. MAR03506, EC 1.3.3.6
   4,8,12-trimethyltridecanoyl-CoA + O2 → (4R,8R,12R)-trimethyl-(2E)-tridecenoyl-CoA + H2O2  (peroxisome)
   Genes: ACOX3 or ACOX1
   Evidence: PMID 11356164, 9271077, 11356164, 9271077, 9469587

12. MAR03508, EC 4.2.1.17
   (4R,8R,12R)-trimethyl-(2E)-tridecenoyl-CoA + H2O → 3(R)-hydroxy-(4R,8R,12R)-trimethyl-tridecanoyl-CoA  (peroxisome)
   Genes: HADHA and EHHADH and ECI1 and ECI2
   Evidence: PMID 11060359, 11060359

13. MAR03509, EC 1.1.1.35, 1.1.1.211
   3(R)-hydroxy-(4R,8R,12R)-trimethyl-tridecanoyl-CoA + NAD+ → 3-oxo-(4R,8R,12R)-trimethyl-tridecanoyl-CoA + H+ + NADH  (peroxisome)
   Genes: ACAA1 and EHHADH and HSD17B4
   Evidence: PMID 11060359, 11060359

14. MAR03510, EC 2.3.1.16
   3-oxo-(4R,8R,12R)-trimethyl-tridecanoyl-CoA + CoA → (2R,6R,10R)-trimethyl-hendecanoyl-CoA + acetyl-CoA  (peroxisome)
   Genes: ACAA1 and MYO5B
   Evidence: PMID 11060359, 11060359

15. MAR03511, EC 5.1.99.4
   (2R,6R,10R)-trimethyl-hendecanoyl-CoA → (2S,6R,10R)-trimethyl-hendecanoyl-CoA  (peroxisome)
   Genes: AMACR
   Evidence: PMID 11060359, 11060359

16. MAR03512, EC 1.3.3.6
   (2S,6R,10R)-trimethyl-hendecanoyl-CoA + O2 → (2S,6R,10R)-trimethyl-(2E)-hendecenoyl-CoA + H2O2  (peroxisome)
   Genes: ACOX3 or ACOX1
   Evidence: PMID 11356164, 9271077, 11356164, 9271077

17. MAR03513, EC 4.2.1.17
   (2S,6R,10R)-trimethyl-(2E)-hendecenoyl-CoA + H2O → 3(R)-hydroxy-(2S,6R,10)-trimethyl-hendecanoyl-CoA  (peroxisome)
   Genes: HADHA and EHHADH and ECI1 and ECI2
   Evidence: PMID 11060359, 11060359

18. MAR03514, EC 1.1.1.35, 1.1.1.211
   3(R)-hydroxy-(2S,6R,10)-trimethyl-hendecanoyl-CoA + NAD+ → 3-oxo-(2S,6R,10R)-trimethyl-hendecanoyl-CoA + H+ + NADH  (peroxisome)
   Genes: ACAA1 and EHHADH and HSD17B4
   Evidence: PMID 11060359, 11060359

19. MAR03515, EC 2.3.1.154
   3-oxo-(2S,6R,10R)-trimethyl-hendecanoyl-CoA + CoA → 4(R),8-dimethyl-nonanoyl-CoA + propanoyl-CoA  (peroxisome)
   Genes: ACAA1 and MYO5B
   Evidence: PMID 11060359, 11060359

20. MAR03491, EC 5.1.99.4
   (2R)-pristanoyl-CoA → (2S)-pristanoyl-CoA  (peroxisome)
   Genes: AMACR
   Evidence: PMID 11060344, 11060359, 7649182 Closed in the default model.

21. MAR03493, EC 6.2.1.-
   (2R)-pristanoyl-CoA + AMP + PPi → ATP + CoA + pristanic acid  (peroxisome)
   Genes: SLC27A2
   Evidence: PMID 11356164, 11356164, 10198260 Closed in the default model.

Genes: SLC27A2, PHYH, HACL1, KRTAP11-1, ACSL4, ACSBG1, ACOT2, ACSL3, ACSBG2, ACSL1, ACSL6, ACOT4, ACSL5, MEIKIN, AMACR, ACOX3, ACOX1, HADHA, EHHADH, ECI1, ECI2, ACAA1, HSD17B4, MYO5B